De Novo Triacylglycerol Biosynthesis TG(20:2(11Z,14Z)/20:3(5Z,8Z,11Z)/20:3(8Z,11Z,14Z)) (SMP0034691, PW035593)

Organism: Homo sapiens
Category: Metabolic

Summary:
A triglyceride (TG, triacylglycerol, TAG, or triacylglyceride) is an ester derived from glycerol and three fatty acids. Triglycerides are the main constituents of body fat in humans and other animals, as well as vegetable fat. They are also present in the blood to enable the bidirectional transference of adipose fat and blood glucose from the liver, and are a major component of human skin oils. (Wikipedia) De novo biosynthesis of triglycerides is also known as the phosphatidic acid pathway, and it is mainly associated with the liver and adipose tissue. All membrane-localized enzymes are coloured dark green in the image. First, dihydroxyacetone phosphate (or glycerone phosphate) from glycolysis is used by the cytosolic enzyme glycerol-3-phosphate dehydrogenase [NAD(+)] to synthesize sn-glycerol 3-phosphate. Second, the mitochondrial outer membrane enzyme glycerol-3-phosphate acyltransferase esterifies an acyl-group to the sn-1 position of sn-glycerol 3-phosphate to form 1-acyl-sn-glycerol 3-phosphate (lysophosphatidic acid or LPA). The next three steps are localized to the endoplasmic reticulum membrane. The enzyme 1-acyl-sn-glycerol-3-phosphate acyltransferase converts LPA into phosphatidic acid (1,2-diacyl-sn-glycerol 3-phosphate) by esterifying an acyl-group to the sn-2 position of the glycerol backbone. Next, magnesium-dependent phosphatidate phosphatase catalyzes the conversion of phosphatidic acid into diacylglycerol. Last, the enzyme diacylglycerol O-acyltransferase synthesizes triacylglycerol from diacylglycerol and a fatty acyl-CoA.

Reactions and transport:
1. NADH + Dihydroxyacetone phosphate + Hydrogen Ion => NAD + Glycerol 3-phosphate; enzyme: Glycerol-3-phosphate dehydrogenase [NAD(+)], cytoplasmic (GPD1)
2. Eicosadienoyl-CoA + Glycerol 3-phosphate => Coenzyme A + LPA(20:2(11Z,14Z)/0:0); enzyme: Glycerol-3-phosphate acyltransferase 1, mitochondrial (GPAM)
3. Meadoyl-CoA + LPA(20:2(11Z,14Z)/0:0) => Coenzyme A + PA(20:2(11Z,14Z)/20:3(5Z,8Z,11Z)); enzyme: 1-acyl-sn-glycerol-3-phosphate acyltransferase alpha (AGPAT1)
4. Water + PA(20:2(11Z,14Z)/20:3(5Z,8Z,11Z)) => DG(20:2(11Z,14Z)/20:3(5Z,8Z,11Z)/0:0) + Phosphate; enzyme: Phosphatidate phosphatase LPIN1 (LPIN1)
5. Dihomo-gamma-Linolenoyl-CoA + DG(20:2(11Z,14Z)/20:3(5Z,8Z,11Z)/0:0) => Coenzyme A + TG(20:2(11Z,14Z)/20:3(5Z,8Z,11Z)/20:3(8Z,11Z,14Z)); enzyme: Diacylglycerol O-acyltransferase 1 (DGAT1)

Linked pathways:
Glycolysis via Dihydroxyacetone phosphate

Proteins:
Glycerol-3-phosphate acyltransferase 1, mitochondrial (GPAM, Q9HCL2); Glycerol-3-phosphate dehydrogenase [NAD(+)], cytoplasmic (GPD1, P21695); 1-acyl-sn-glycerol-3-phosphate acyltransferase alpha (AGPAT1, Q99943); Diacylglycerol O-acyltransferase 1 (DGAT1, O75907); Phosphatidate phosphatase LPIN1 (LPIN1, Q14693)

Metabolites:
Coenzyme A; DG(20:2(11Z,14Z)/20:3(5Z,8Z,11Z)/0:0); Dihomo-gamma-Linolenoyl-CoA; Dihydroxyacetone phosphate; Eicosadienoyl-CoA; Glycerol 3-phosphate; Hydrogen Ion; LPA(20:2(11Z,14Z)/0:0); Meadoyl-CoA; NAD; NADH; PA(20:2(11Z,14Z)/20:3(5Z,8Z,11Z)); Phosphate; TG(20:2(11Z,14Z)/20:3(5Z,8Z,11Z)/20:3(8Z,11Z,14Z)); Water

References:
PMID 18238778, PMID 21873652, PMID 16214399, PMID 8944226, PMID 24549054, PMID 7772607, PMID 14702039, PMID 17974005